Pathway: Biosynthesis of amino acids - Corynebacterium renale
KEGG pathway crl01230
Organism: Corynebacterium renale (Prokaryotes > Bacteria > Actinomycetota > Corynebacterium)
Genes are placed on KEGG's reference pathway by orthology. The organism may not use every step.
Class: Pathway map

This map presents a modular architecture of the biosynthesis pathways of twenty amino acids, which may be viewed as consisting of the core part and its extensions. The core part is the KEGG module for conversion of three-carbon compounds from glyceraldehyde-3P to pyruvate, together with the pathways around serine and glycine. This KEGG module is the most conserved one in the KEGG MODULE database and is found in almost all the completely sequenced genomes. The extensions are the pathways containing the reaction modules RM001, RM033, RM032, and RM002 for biosynthesis of branched-chain amino acids (left) and basic amino acids (bottom), and the pathways for biosynthesis of histidine and aromatic amino acids (top right). It is interesting to note that the so-called essential amino acids that cannot be synthesized in human and other organisms generally appear in these extensions. Furthermore, the bottom extension of basic amino acids appears to be most divergent containing multiple pathways for lysine biosynthesis and multiple gene sets for arginine biosynthesis.

Valine/isoleucine biosynthesis, pyruvate => valine / 2-oxobutanoate => isoleucine (module M00019, complete in this genome):
Step 1: Pyruvate => (S)-2-Acetolactate. (S)-2-Acetolactate + CO2 <=> 2 Pyruvate (R00226, EC 2.2.1.6). Catalysed by acetolactate synthase I/II/III large subunit: ilvB_1 (NCTC7448_00756), ilvB_2 (NCTC7448_01757); acetolactate synthase I/III small subunit: ilvH (NCTC7448_01758).
Step 2: (S)-2-Acetolactate <=> 3-Hydroxy-3-methyl-2-oxobutanoic acid (R05071, EC 1.1.1.86). Catalysed by ketol-acid reductoisomerase: ilvC (NCTC7448_01759).
Step 3: 3-Hydroxy-3-methyl-2-oxobutanoic acid => (R)-2,3-Dihydroxy-3-methylbutanoate. (R)-2,3-Dihydroxy-3-methylbutanoate + NADP+ <=> 3-Hydroxy-3-methyl-2-oxobutanoic acid + NADPH + H+ (R04440, EC 1.1.1.86). Catalysed by ketol-acid reductoisomerase: ilvC.
  Alternative to steps 2-3: (S)-2-Acetolactate => (R)-2,3-Dihydroxy-3-methylbutanoate. (R)-2,3-Dihydroxy-3-methylbutanoate + NADP+ <=> (S)-2-Acetolactate + NADPH + H+ (R04439, EC 1.1.1.86). Catalysed by ketol-acid reductoisomerase: ilvC.
Step 4: (R)-2,3-Dihydroxy-3-methylbutanoate => 3-Methyl-2-oxobutanoic acid. (R)-2,3-Dihydroxy-3-methylbutanoate <=> 3-Methyl-2-oxobutanoic acid + H2O (R04441, EC 4.2.1.9). Catalysed by dihydroxy-acid dehydratase: ilvD (NCTC7448_01754).
Step 5: 3-Methyl-2-oxobutanoic acid <=> L-Valine. L-Valine + 2-Oxoglutarate <=> 3-Methyl-2-oxobutanoic acid + L-Glutamate (R01214, EC 2.6.1.42). Catalysed by branched-chain amino acid aminotransferase: ilvE (NCTC7448_00047).
Step 6: New starting compound: 2-Oxobutanoate => (S)-2-Aceto-2-hydroxybutanoate. Pyruvate + 2-Oxobutanoate <=> (S)-2-Aceto-2-hydroxybutanoate + CO2 (R08648, EC 2.2.1.6). Catalysed by acetolactate synthase I/II/III large subunit: ilvB_1, ilvB_2; acetolactate synthase I/III small subunit: ilvH.
Step 7: (S)-2-Aceto-2-hydroxybutanoate <=> (R)-3-Hydroxy-3-methyl-2-oxopentanoate (R05069, EC 1.1.1.86). Catalysed by ketol-acid reductoisomerase: ilvC.
Step 8: (R)-3-Hydroxy-3-methyl-2-oxopentanoate => (R)-2,3-Dihydroxy-3-methylpentanoate. (R)-2,3-Dihydroxy-3-methylpentanoate + NADP+ <=> (R)-3-Hydroxy-3-methyl-2-oxopentanoate + NADPH + H+ (R05068, EC 1.1.1.86). Catalysed by ketol-acid reductoisomerase: ilvC.
Step 9: (R)-2,3-Dihydroxy-3-methylpentanoate => (S)-3-Methyl-2-oxopentanoic acid. (R)-2,3-Dihydroxy-3-methylpentanoate <=> (S)-3-Methyl-2-oxopentanoic acid + H2O (R05070, EC 4.2.1.9). Catalysed by dihydroxy-acid dehydratase: ilvD.
Step 10: (S)-3-Methyl-2-oxopentanoic acid <=> L-Isoleucine. L-Isoleucine + 2-Oxoglutarate <=> (S)-3-Methyl-2-oxopentanoic acid + L-Glutamate (R02199, EC 2.6.1.42). Catalysed by branched-chain amino acid aminotransferase: ilvE.

Methionine biosynthesis, aspartate => homoserine => methionine (module M00017, complete in this genome):
Step 1: L-Aspartate => 4-Phospho-L-aspartate. ATP + L-Aspartate <=> ADP + 4-Phospho-L-aspartate (R00480, EC 2.7.2.4). Catalysed by aspartate kinase: ask (NCTC7448_00986).
Step 2: 4-Phospho-L-aspartate => L-Aspartate 4-semialdehyde. L-Aspartate 4-semialdehyde + Orthophosphate + NADP+ <=> 4-Phospho-L-aspartate + NADPH + H+ (R02291, EC 1.2.1.11). Catalysed by aspartate-semialdehyde dehydrogenase: asd (NCTC7448_00987).
Step 3: L-Aspartate 4-semialdehyde => L-Homoserine. L-Homoserine + NAD+ <=> L-Aspartate 4-semialdehyde + NADH + H+ (R01773, EC 1.1.1.3). Catalysed by homoserine dehydrogenase: hom (NCTC7448_01704). Alternatively: L-Homoserine + NADP+ <=> L-Aspartate 4-semialdehyde + NADPH + H+ (R01775, EC 1.1.1.3). Catalysed by homoserine dehydrogenase: hom.
Step 4: L-Homoserine => O-Succinyl-L-homoserine. Succinyl-CoA + L-Homoserine <=> CoA + O-Succinyl-L-homoserine (R01777, EC 2.3.1.46). Catalysed by homoserine O-acetyltransferase/O-succinyltransferase: MetX (NCTC7448_01333).
Step 5: O-Succinyl-L-homoserine => L-Cystathionine. O-Succinyl-L-homoserine + L-Cysteine <=> L-Cystathionine + Succinate (R03260, EC 2.5.1.48). Catalysed by cystathionine gamma-synthase: metB (NCTC7448_00262).
Step 6: From the product of step 3: L-Homoserine => O-Phospho-L-homoserine. ATP + L-Homoserine <=> ADP + O-Phospho-L-homoserine (R01771, EC 2.7.1.39). Catalysed by homoserine kinase: thrB (NCTC7448_01705).
Step 7: O-Phospho-L-homoserine => L-Cystathionine. Reaction R13363. No gene is listed for this step.
Step 8: L-Cystathionine => L-Homocysteine. L-Cystathionine + H2O <=> L-Homocysteine + Ammonia + Pyruvate (R01286, EC 4.4.1.13). Catalysed by cysteine-S-conjugate beta-lyase: patB (NCTC7448_00142).
Step 9: L-Homocysteine => L-Methionine. 5-Methyltetrahydropteroyltri-L-glutamate + L-Homocysteine <=> Tetrahydropteroyltri-L-glutamate + L-Methionine (R04405, EC 2.1.1.14). Catalysed by 5-methyltetrahydropteroyltriglutamate--homocysteine methyltransferase: metE_1 (NCTC7448_00275), metE_2 (NCTC7448_01618), xecA1 (NCTC7448_02219).

Histidine biosynthesis, PRPP => histidine (module M00026, complete in this genome):
Step 1: 5-Phospho-alpha-D-ribose 1-diphosphate => 1-(5-Phospho-D-ribosyl)-ATP. 1-(5-Phospho-D-ribosyl)-ATP + Diphosphate <=> ATP + 5-Phospho-alpha-D-ribose 1-diphosphate (R01071, EC 2.4.2.17). Catalysed by ATP phosphoribosyltransferase: hisG (NCTC7448_01922).
Step 2: 1-(5-Phospho-D-ribosyl)-ATP => Phosphoribosyl-AMP. 1-(5-Phospho-D-ribosyl)-ATP + H2O <=> Phosphoribosyl-AMP + Diphosphate (R04035, EC 3.6.1.31). Catalysed by phosphoribosyl-ATP pyrophosphohydrolase: hisE (NCTC7448_01923).
Step 3: Phosphoribosyl-AMP => 5-(5-Phospho-D-ribosylaminoformimino)-1-(5-phosphoribosyl)-imidazole-4-carboxamide. Phosphoribosyl-AMP + H2O <=> 5-(5-Phospho-D-ribosylaminoformimino)-1-(5-phosphoribosyl)-imidazole-4-carboxamide (R04037, EC 3.5.4.19). Catalysed by phosphoribosyl-AMP cyclohydrolase: hisI (NCTC7448_02184).
Step 4: 5-(5-Phospho-D-ribosylaminoformimino)-1-(5-phosphoribosyl)-imidazole-4-carboxamide <=> N-(5'-Phospho-D-1'-ribulosylformimino)-5-amino-1-(5''-phospho-D-ribosyl)-4-imidazolecarboxamide (R04640, EC 5.3.1.16). Catalysed by phosphoribosyl isomerase A: priA_2 (NCTC7448_02187).
Step 5: N-(5'-Phospho-D-1'-ribulosylformimino)-5-amino-1-(5''-phospho-D-ribosyl)-4-imidazolecarboxamide => D-erythro-1-(Imidazol-4-yl)glycerol 3-phosphate. N-(5'-Phospho-D-1'-ribulosylformimino)-5-amino-1-(5''-phospho-D-ribosyl)-4-imidazolecarboxamide + L-Glutamine <=> D-erythro-1-(Imidazol-4-yl)glycerol 3-phosphate + 1-(5'-Phosphoribosyl)-5-amino-4-imidazolecarboxamide + L-Glutamate (R04558, EC 4.3.2.10). Catalysed by imidazole glycerol-phosphate synthase subunit HisF: hisF (NCTC7448_02185); imidazole glycerol-phosphate synthase subunit HisH: hisH (NCTC7448_02188).
Step 6: D-erythro-1-(Imidazol-4-yl)glycerol 3-phosphate => 3-(Imidazol-4-yl)-2-oxopropyl phosphate. D-erythro-1-(Imidazol-4-yl)glycerol 3-phosphate <=> 3-(Imidazol-4-yl)-2-oxopropyl phosphate + H2O (R03457, EC 4.2.1.19). Catalysed by imidazoleglycerol-phosphate dehydratase: hisB (NCTC7448_02191).
Step 7: 3-(Imidazol-4-yl)-2-oxopropyl phosphate => L-Histidinol phosphate. L-Histidinol phosphate + 2-Oxoglutarate <=> 3-(Imidazol-4-yl)-2-oxopropyl phosphate + L-Glutamate (R03243, EC 2.6.1.9). Catalysed by histidinol-phosphate aminotransferase: pat (NCTC7448_00931), hisC (NCTC7448_02192).
Step 8: L-Histidinol phosphate => L-Histidinol. L-Histidinol phosphate + H2O <=> L-Histidinol + Orthophosphate (R03013, EC 3.1.3.15). Catalysed by histidinol-phosphatase: hisN (NCTC7448_01432).
Step 9: L-Histidinol => L-Histidinal. L-Histidinol + NAD+ <=> L-Histidinal + NADH + H+ (R03012, EC 1.1.1.23). Catalysed by histidinol dehydrogenase: hisD (NCTC7448_02193).
Step 10: L-Histidinal => L-Histidine. L-Histidinal + H2O + NAD+ <=> L-Histidine + NADH + H+ (R01163, EC 1.1.1.23). Catalysed by histidinol dehydrogenase: hisD.

Lysine biosynthesis, DAP dehydrogenase pathway, aspartate => lysine (module M00526, complete in this genome):
Step 1: L-Aspartate => 4-Phospho-L-aspartate. Reaction R00480 (ask), as in step 1 of module M00017.
Step 2: 4-Phospho-L-aspartate => L-Aspartate 4-semialdehyde. Reaction R02291 (asd), as in step 2 of module M00017.
Step 3: L-Aspartate 4-semialdehyde => (2S,4S)-4-Hydroxy-2,3,4,5-tetrahydrodipicolinate. L-Aspartate 4-semialdehyde + Pyruvate <=> (2S,4S)-4-Hydroxy-2,3,4,5-tetrahydrodipicolinate + H2O (R10147, EC 4.3.3.7). Catalysed by 4-hydroxy-tetrahydrodipicolinate synthase: dapA (NCTC7448_02110).
Step 4: (2S,4S)-4-Hydroxy-2,3,4,5-tetrahydrodipicolinate => 2,3,4,5-Tetrahydrodipicolinate. 2,3,4,5-Tetrahydrodipicolinate + NAD+ + H2O <=> (2S,4S)-4-Hydroxy-2,3,4,5-tetrahydrodipicolinate + NADH + H+ (R04198, EC 1.17.1.8). Catalysed by 4-hydroxy-tetrahydrodipicolinate reductase: dapB (NCTC7448_02112). Alternatively: 2,3,4,5-Tetrahydrodipicolinate + NADP+ + H2O <=> (2S,4S)-4-Hydroxy-2,3,4,5-tetrahydrodipicolinate + NADPH + H+ (R04199, EC 1.17.1.8). Catalysed by 4-hydroxy-tetrahydrodipicolinate reductase: dapB.
Step 5: 2,3,4,5-Tetrahydrodipicolinate => L-2-Amino-6-oxoheptanedioate. L-2-Amino-6-oxoheptanedioate <=> 2,3,4,5-Tetrahydrodipicolinate + H2O (R04336). Non-enzymatic.
Step 6: L-2-Amino-6-oxoheptanedioate => meso-2,6-Diaminoheptanedioate. meso-2,6-Diaminoheptanedioate + NADP+ + H2O <=> L-2-Amino-6-oxoheptanedioate + Ammonia + NADPH + H+ (R02755, EC 1.4.1.16). Catalysed by diaminopimelate dehydrogenase: ddh (NCTC7448_01350).
Step 7: meso-2,6-Diaminoheptanedioate => L-Lysine. meso-2,6-Diaminoheptanedioate <=> L-Lysine + CO2 (R00451, EC 4.1.1.20). Catalysed by diaminopimelate decarboxylase: lysA (NCTC7448_01703).

Tryptophan biosynthesis, chorismate => tryptophan (module M00023, complete in this genome):
Step 1: Chorismate => Anthranilate. Chorismate + Ammonia <=> Anthranilate + Pyruvate + H2O (R00985, EC 4.1.3.27). Catalysed by anthranilate synthase component I: trpE (NCTC7448_00774); anthranilate synthase component II: trpG (NCTC7448_00775). Alternatively: Chorismate + L-Glutamine <=> Anthranilate + Pyruvate + L-Glutamate (R00986, EC 4.1.3.27). Catalysed by anthranilate synthase component I: trpE; anthranilate synthase component II: trpG.
Step 2: Anthranilate => N-(5-Phospho-D-ribosyl)anthranilate. N-(5-Phospho-D-ribosyl)anthranilate + Diphosphate <=> Anthranilate + 5-Phospho-alpha-D-ribose 1-diphosphate (R01073, EC 2.4.2.18). Catalysed by anthranilate phosphoribosyltransferase: trpD (NCTC7448_00776).
Step 3: N-(5-Phospho-D-ribosyl)anthranilate <=> 1-(2-Carboxyphenylamino)-1-deoxy-D-ribulose 5-phosphate (R03509, EC 5.3.1.24). Catalysed by indole-3-glycerol phosphate synthase / phosphoribosylanthranilate isomerase: trpC_1 (NCTC7448_00777); phosphoribosyl isomerase A: priA_2.
Step 4: 1-(2-Carboxyphenylamino)-1-deoxy-D-ribulose 5-phosphate => Indoleglycerol phosphate. 1-(2-Carboxyphenylamino)-1-deoxy-D-ribulose 5-phosphate <=> Indoleglycerol phosphate + CO2 + H2O (R03508, EC 4.1.1.48). Catalysed by indole-3-glycerol phosphate synthase: trpC_2 (NCTC7448_02182); indole-3-glycerol phosphate synthase / phosphoribosylanthranilate isomerase: trpC_1.
Step 5: Indoleglycerol phosphate => L-Tryptophan. L-Serine + Indoleglycerol phosphate <=> L-Tryptophan + D-Glyceraldehyde 3-phosphate + H2O (R02722, EC 4.2.1.20). Catalysed by tryptophan synthase alpha chain: trpA (NCTC7448_00779); tryptophan synthase beta chain: trpB (NCTC7448_00778).

Glycolysis, core module involving three-carbon compounds (module M00002, complete in this genome):
Step 1: Glycerone phosphate <=> D-Glyceraldehyde 3-phosphate. D-Glyceraldehyde 3-phosphate <=> Glycerone phosphate (R01015, EC 5.3.1.1). Catalysed by triosephosphate isomerase (TIM): tpi (NCTC7448_01967).
Step 2: D-Glyceraldehyde 3-phosphate <=> 3-Phospho-D-glyceroyl phosphate. D-Glyceraldehyde 3-phosphate + Orthophosphate + NAD+ <=> 3-Phospho-D-glyceroyl phosphate + NADH + H+ (R01061, EC 1.2.1.12). Catalysed by glyceraldehyde 3-phosphate dehydrogenase (phosphorylating): gap_1 (NCTC7448_01557), gap_2 (NCTC7448_01969).
Step 3: 3-Phospho-D-glyceroyl phosphate <=> 3-Phospho-D-glycerate. ATP + 3-Phospho-D-glycerate <=> ADP + 3-Phospho-D-glyceroyl phosphate (R01512, EC 2.7.2.3). Catalysed by phosphoglycerate kinase: pgk (NCTC7448_01968).
Step 4: 3-Phospho-D-glycerate <=> 2-Phospho-D-glycerate. 2-Phospho-D-glycerate <=> 3-Phospho-D-glycerate (R01518, EC 5.4.2.11). Catalysed by 2,3-bisphosphoglycerate-dependent phosphoglycerate mutase: gpmA (NCTC7448_01130).
Step 5: 2-Phospho-D-glycerate <=> Phosphoenolpyruvate. 2-Phospho-D-glycerate <=> Phosphoenolpyruvate + H2O (R00658, EC 4.2.1.11). Catalysed by enolase 1/2/3: eno (NCTC7448_01583).
Step 6: Phosphoenolpyruvate => Pyruvate. ATP + Pyruvate <=> ADP + Phosphoenolpyruvate (R00200, EC 2.7.1.40). Catalysed by pyruvate kinase: pyk (NCTC7448_02180).

Ornithine biosynthesis, glutamate => ornithine (module M00028, complete in this genome):
Step 1: L-Glutamate => N-Acetyl-L-glutamate. Acetyl-CoA + L-Glutamate <=> CoA + N-Acetyl-L-glutamate (R00259, EC 2.3.1.1). Catalysed by glutamate N-acetyltransferase / amino-acid N-acetyltransferase: argJ (NCTC7448_01842); N-acetylglutamate synthase: NCTC7448_00478.
Step 2: N-Acetyl-L-glutamate => N-Acetyl-L-glutamate 5-phosphate. ATP + N-Acetyl-L-glutamate <=> ADP + N-Acetyl-L-glutamate 5-phosphate (R02649, EC 2.7.2.8). Catalysed by acetylglutamate kinase: argB (NCTC7448_01843).
Step 3: N-Acetyl-L-glutamate 5-phosphate => N-Acetyl-L-glutamate 5-semialdehyde. N-Acetyl-L-glutamate 5-semialdehyde + Orthophosphate + NADP+ <=> N-Acetyl-L-glutamate 5-phosphate + NADPH + H+ (R03443, EC 1.2.1.38). Catalysed by N-acetyl-gamma-glutamyl-phosphate reductase: argC (NCTC7448_01841).
Step 4: N-Acetyl-L-glutamate 5-semialdehyde => N-Acetylornithine. N-Acetylornithine + 2-Oxoglutarate <=> N-Acetyl-L-glutamate 5-semialdehyde + L-Glutamate (R02283, EC 2.6.1.11). Catalysed by acetylornithine/N-succinyldiaminopimelate aminotransferase: argD (NCTC7448_01844).
Step 5: N-Acetylornithine => L-Ornithine. N-Acetylornithine + L-Glutamate <=> L-Ornithine + N-Acetyl-L-glutamate (R02282, EC 2.3.1.35). Catalysed by glutamate N-acetyltransferase / amino-acid N-acetyltransferase: argJ.

Pentose phosphate pathway, non-oxidative phase, fructose-6P => ribose-5P (module M00007, complete in this genome):
Step 1: D-Fructose 6-phosphate + D-Glyceraldehyde 3-phosphate <=> D-Erythrose 4-phosphate + D-Xylulose 5-phosphate (R01067, EC 2.2.1.1). Catalysed by transketolase: tkt (NCTC7448_01961).
Step 2: D-Erythrose 4-phosphate + D-Fructose 6-phosphate <=> Sedoheptulose 7-phosphate + D-Glyceraldehyde 3-phosphate. Sedoheptulose 7-phosphate + D-Glyceraldehyde 3-phosphate <=> D-Erythrose 4-phosphate + D-Fructose 6-phosphate (R08575, EC 2.2.1.2). Catalysed by transaldolase: tal (NCTC7448_01962).
Step 3: Sedoheptulose 7-phosphate + D-Glyceraldehyde 3-phosphate <=> D-Ribose 5-phosphate + D-Xylulose 5-phosphate (R01641, EC 2.2.1.1). Catalysed by transketolase: tkt.
Step 4: D-Xylulose 5-phosphate <=> D-Ribulose 5-phosphate. D-Ribulose 5-phosphate <=> D-Xylulose 5-phosphate (R01529, EC 5.1.3.1). Catalysed by ribulose-phosphate 3-epimerase: Rpe (NCTC7448_01979).
Step 5: D-Ribulose 5-phosphate <=> D-Ribose 5-phosphate. D-Ribose 5-phosphate <=> D-Ribulose 5-phosphate (R01056, EC 5.3.1.6). Catalysed by ribose 5-phosphate isomerase B: rpiB (NCTC7448_00250).

Serine biosynthesis, glycerate-3P => serine (module M00020, complete in this genome):
Step 1: 3-Phospho-D-glycerate <=> 3-Phosphonooxypyruvate. 3-Phospho-D-glycerate + NAD+ <=> 3-Phosphonooxypyruvate + NADH + H+ (R01513, EC 1.1.1.95). Catalysed by D-3-phosphoglycerate dehydrogenase / 2-oxoglutarate reductase: serA (NCTC7448_01762).
Step 2: 3-Phosphonooxypyruvate <=> O-Phospho-L-serine. O-Phospho-L-serine + 2-Oxoglutarate <=> 3-Phosphonooxypyruvate + L-Glutamate (R04173, EC 2.6.1.52). Catalysed by phosphoserine aminotransferase: serC (NCTC7448_01471).
Step 3: O-Phospho-L-serine => L-Serine. O-Phospho-L-serine + H2O <=> L-Serine + Orthophosphate (R00582, EC 3.1.3.3). Catalysed by phosphoserine phosphatase: serB_1 (NCTC7448_00330).

Citrate cycle, first carbon oxidation, oxaloacetate => 2-oxoglutarate (module M00010, complete in this genome):
Step 1: Oxaloacetate + Acetyl-CoA => Citrate. Citrate + CoA <=> Acetyl-CoA + H2O + Oxaloacetate (R00351, EC 2.3.3.1). Catalysed by citrate synthase: gltA (NCTC7448_01472).
Step 2: Citrate => Isocitrate. Citrate <=> cis-Aconitate + H2O (R01325, EC 4.2.1.3). Catalysed by aconitate hydratase A / 2-methylisocitrate dehydratase: Acn (NCTC7448_01941). Then: Isocitrate <=> cis-Aconitate + H2O (R01900, EC 4.2.1.3). Catalysed by aconitate hydratase A / 2-methylisocitrate dehydratase: Acn. Alternatively: Citrate <=> Isocitrate (R01324, EC 4.2.1.3). Catalysed by aconitate hydratase A / 2-methylisocitrate dehydratase: Acn.
Step 3: Isocitrate => 2-Oxoglutarate. Isocitrate + NADP+ <=> Oxalosuccinate + NADPH + H+ (R01899, EC 1.1.1.42). Catalysed by isocitrate dehydrogenase: icd (NCTC7448_01336). Then: Oxalosuccinate <=> 2-Oxoglutarate + CO2 (R00268, EC 1.1.1.42). Catalysed by isocitrate dehydrogenase: icd. Alternatively: Isocitrate + NADP+ <=> 2-Oxoglutarate + CO2 + NADPH + H+ (R00267, EC 1.1.1.42). Catalysed by isocitrate dehydrogenase: icd.

Proline biosynthesis, glutamate => proline (module M00015, complete in this genome):
Step 1: L-Glutamate => L-Glutamyl 5-phosphate. ATP + L-Glutamate <=> ADP + L-Glutamyl 5-phosphate (R00239, EC 2.7.2.11). Catalysed by glutamate 5-kinase: proB (NCTC7448_00198).
Step 2: L-Glutamyl 5-phosphate => L-Glutamate 5-semialdehyde. L-Glutamate 5-semialdehyde + Orthophosphate + NADP+ <=> L-Glutamyl 5-phosphate + NADPH + H+ (R03313, EC 1.2.1.41). Catalysed by glutamate-5-semialdehyde dehydrogenase: proA (NCTC7448_00192).
Step 3: L-Glutamate 5-semialdehyde => (S)-1-Pyrroline-5-carboxylate. L-Glutamate 5-semialdehyde <=> (S)-1-Pyrroline-5-carboxylate + H2O (R03314). Non-enzymatic.
Step 4: (S)-1-Pyrroline-5-carboxylate => L-Proline. L-Proline + NADP+ <=> (S)-1-Pyrroline-5-carboxylate + NADPH + H+ (R01251, EC 1.5.1.2). Catalysed by pyrroline-5-carboxylate reductase: proC (NCTC7448_01137).

Arginine biosynthesis, ornithine => arginine (module M00844, complete in this genome):
Step 1: Carbamoyl phosphate + L-Ornithine => L-Citrulline. Carbamoyl phosphate + L-Ornithine <=> Orthophosphate + L-Citrulline (R01398, EC 2.1.3.3). Catalysed by ornithine carbamoyltransferase: argF (NCTC7448_01845).
Step 2: L-Citrulline + L-Aspartate => N-(L-Arginino)succinate. ATP + L-Citrulline + L-Aspartate <=> AMP + Diphosphate + N-(L-Arginino)succinate (R01954, EC 6.3.4.5). Catalysed by argininosuccinate synthase: argG (NCTC7448_01847).
Step 3: N-(L-Arginino)succinate => L-Arginine + Fumarate. N-(L-Arginino)succinate <=> Fumarate + L-Arginine (R01086, EC 4.3.2.1). Catalysed by argininosuccinate lyase: argH (NCTC7448_01848).

Cysteine biosynthesis, serine => cysteine (module M00021, complete in this genome):
Step 1: L-Serine => O-Acetyl-L-serine. L-Serine + Acetyl-CoA <=> O-Acetyl-L-serine + CoA (R00586, EC 2.3.1.30). Catalysed by serine O-acetyltransferase: cysE (NCTC7448_00355).
Step 2: O-Acetyl-L-serine + Hydrogen sulfide => L-Cysteine. O-Acetyl-L-serine + Hydrogen sulfide <=> L-Cysteine + Acetate (R00897, EC 2.5.1.47). Catalysed by cysteine synthase: cysK1 (NCTC7448_00354).

Shikimate pathway, phosphoenolpyruvate + erythrose-4P => chorismate (module M00022, partly present):
Step 1: Phosphoenolpyruvate + D-Erythrose 4-phosphate => 2-Dehydro-3-deoxy-D-arabino-heptonate 7-phosphate. Phosphoenolpyruvate + D-Erythrose 4-phosphate + H2O <=> 2-Dehydro-3-deoxy-D-arabino-heptonate 7-phosphate + Orthophosphate (R01826, EC 2.5.1.54). Catalysed by 3-deoxy-7-phosphoheptulonate synthase: aroG (NCTC7448_00027).
Step 2: 2-Dehydro-3-deoxy-D-arabino-heptonate 7-phosphate => 3-Dehydroquinate. 2-Dehydro-3-deoxy-D-arabino-heptonate 7-phosphate <=> 3-Dehydroquinate + Orthophosphate (R03083, EC 4.2.3.4). Catalysed by 3-dehydroquinate synthase: aroB (NCTC7448_02002).
Step 3: 3-Dehydroquinate => 3-Dehydroshikimate. 3-Dehydroquinate <=> 3-Dehydroshikimate + H2O (R03084, EC 4.2.1.10). Catalysed by 3-dehydroquinate dehydratase II: aroD (NCTC7448_02001).
Step 4: 3-Dehydroshikimate => Shikimate. Reaction R02413. No gene is listed for this step.
Step 5: Shikimate => Shikimate 3-phosphate. ATP + Shikimate <=> ADP + Shikimate 3-phosphate (R02412, EC 2.7.1.71). Catalysed by shikimate kinase: aroK (NCTC7448_02003).
Step 6: Shikimate 3-phosphate => 5-O-(1-Carboxyvinyl)-3-phosphoshikimate. Phosphoenolpyruvate + Shikimate 3-phosphate <=> Orthophosphate + 5-O-(1-Carboxyvinyl)-3-phosphoshikimate (R03460, EC 2.5.1.19). Catalysed by 3-phosphoshikimate 1-carboxyvinyltransferase: AroA (NCTC7448_01398).
Step 7: 5-O-(1-Carboxyvinyl)-3-phosphoshikimate => Chorismate. 5-O-(1-Carboxyvinyl)-3-phosphoshikimate <=> Chorismate + Orthophosphate (R01714, EC 4.2.3.5). Catalysed by chorismate synthase: aroC (NCTC7448_02004).

Phenylalanine biosynthesis, chorismate => phenylpyruvate => phenylalanine (module M00024, partly present):
Step 1: Chorismate <=> Prephenate (R01715, EC 5.4.99.5). Catalysed by chorismate mutase: Csm (NCTC7448_01486).
Step 2: Prephenate => Phenylpyruvate. Prephenate <=> Phenylpyruvate + H2O + CO2 (R01373, EC 4.2.1.51). Catalysed by prephenate dehydratase: pheA (NCTC7448_00672).
Step 3: Phenylpyruvate => L-Phenylalanine. L-Phenylalanine + 2-Oxoglutarate <=> Phenylpyruvate + L-Glutamate (R00694, EC 2.6.1.9). Catalysed by histidinol-phosphate aminotransferase: pat, hisC.

Tyrosine biosynthesis, chorismate => HPP => tyrosine (module M00025, partly present):
Step 1: Chorismate => Prephenate. Reaction R01715 (Csm), as in step 1 of module M00024.
Step 2: Prephenate => 3-(4-Hydroxyphenyl)pyruvate. Prephenate + NAD+ <=> 3-(4-Hydroxyphenyl)pyruvate + CO2 + NADH + H+ (R01728, EC 1.3.1.12). Catalysed by prephenate dehydrogenase: tyrA (NCTC7448_00937).
Step 3: 3-(4-Hydroxyphenyl)pyruvate => L-Tyrosine. L-Tyrosine + 2-Oxoglutarate <=> 3-(4-Hydroxyphenyl)pyruvate + L-Glutamate (R00734, EC 2.6.1.9). Catalysed by histidinol-phosphate aminotransferase: pat, hisC.

Isoleucine biosynthesis, pyruvate => 2-oxobutanoate (module M00535, partly present):
Step 1: Pyruvate => (R)-2-Methylmalate. Reaction R07399. No gene is listed for this step.
Step 2: (R)-2-Methylmalate => 2-Methylmaleate. (R)-2-Methylmalate <=> 2-Methylmaleate + H2O (R03896, EC 4.2.1.35). Catalysed by 3-isopropylmalate/(R)-2-methylmalate dehydratase large subunit: leuC (NCTC7448_01798); 3-isopropylmalate/(R)-2-methylmalate dehydratase small subunit: leuD (NCTC7448_01799).
Step 3: 2-Methylmaleate => D-erythro-3-Methylmalate. 2-Methylmaleate + H2O <=> D-erythro-3-Methylmalate (R03898, EC 4.2.1.35). Catalysed by 3-isopropylmalate/(R)-2-methylmalate dehydratase large subunit: leuC; 3-isopropylmalate/(R)-2-methylmalate dehydratase small subunit: leuD.
Step 4: D-erythro-3-Methylmalate => 2-Oxobutanoate. 2-Oxobutanoate + CO2 + NADH + H+ <=> D-erythro-3-Methylmalate + NAD+ (R00994, EC 1.1.1.85). Catalysed by 3-isopropylmalate dehydrogenase: leuB (NCTC7448_01763).

Formaldehyde assimilation, ribulose monophosphate pathway (module M00345, partly present):
Step 1: D-Ribulose 5-phosphate + Formaldehyde <=> D-arabino-Hex-3-ulose 6-phosphate. Reaction R05338. No gene is listed for this step.
Step 2: D-arabino-Hex-3-ulose 6-phosphate <=> D-Fructose 6-phosphate. Reaction R05339. No gene is listed for this step.
Step 3: D-Fructose 6-phosphate <=> D-Fructose 1,6-bisphosphate. ATP + D-Fructose 6-phosphate <=> ADP + D-Fructose 1,6-bisphosphate (R00756, EC 2.7.1.11). Catalysed by ATP-dependent phosphofructokinase / diphosphate-dependent phosphofructokinase: pfkA (NCTC7448_01743).
Step 4: D-Fructose 1,6-bisphosphate <=> D-Glyceraldehyde 3-phosphate. D-Fructose 1,6-bisphosphate <=> Glycerone phosphate + D-Glyceraldehyde 3-phosphate (R01068, EC 4.1.2.13). Catalysed by fructose-bisphosphate aldolase, class II: fba (NCTC7448_00507).

Further reactions:
  N-Succinyl-2-L-amino-6-oxoheptanedioate => N-Succinyl-LL-2,6-diaminoheptanedioate. N-Succinyl-LL-2,6-diaminoheptanedioate + 2-Oxoglutarate <=> N-Succinyl-2-L-amino-6-oxoheptanedioate + L-Glutamate (R04475, EC 2.6.1.17). Catalysed by acetylornithine/N-succinyldiaminopimelate aminotransferase: argD; N-succinyldiaminopimelate aminotransferase: dapC_1 (NCTC7448_01456).
  L-Threonine => 2-Oxobutanoate. L-Threonine <=> 2-Oxobutanoate + Ammonia (R00996, EC 4.3.1.19). Catalysed by threonine dehydratase: ilvA (NCTC7448_02217).
  L-Methionine => S-Adenosyl-L-methionine. Orthophosphate + Diphosphate + S-Adenosyl-L-methionine <=> ATP + L-Methionine + H2O (R00177, EC 2.5.1.6). Catalysed by S-adenosylmethionine synthetase: metK (NCTC7448_01984).
  S-Adenosyl-L-homocysteine => S-Ribosyl-L-homocysteine. S-Adenosyl-L-homocysteine + H2O <=> S-Ribosyl-L-homocysteine + Adenine (R00194, EC 3.2.2.9). Catalysed by adenosylhomocysteine nucleosidase: mtnN (NCTC7448_00092).
  O-Phospho-L-homoserine => L-Threonine. O-Phospho-L-homoserine + H2O <=> L-Threonine + Orthophosphate (R01466, EC 4.2.3.1). Catalysed by threonine synthase: thrC (NCTC7448_00067).
  L-Arogenate => L-Phenylalanine. L-Arogenate <=> L-Phenylalanine + H2O + CO2 (R00691, EC 4.2.1.51). Catalysed by prephenate dehydratase: pheA.
  D-Ribose 5-phosphate => 5-Phospho-alpha-D-ribose 1-diphosphate. ATP + D-Ribose 5-phosphate <=> AMP + 5-Phospho-alpha-D-ribose 1-diphosphate (R01049, EC 2.7.6.1). Catalysed by ribose-phosphate pyrophosphokinase: prs (NCTC7448_01571).
  Pyruvate => Oxaloacetate. ATP + Pyruvate + HCO3- <=> ADP + Orthophosphate + Oxaloacetate (R00344, EC 6.4.1.1). Catalysed by pyruvate carboxylase: pyc (NCTC7448_01352).
  3-Methyl-2-oxobutanoic acid => alpha-Isopropylmalate. alpha-Isopropylmalate + CoA <=> Acetyl-CoA + 3-Methyl-2-oxobutanoic acid + H2O (R01213, EC 2.3.3.13). Catalysed by 2-isopropylmalate synthase: leuA (NCTC7448_00982).
  alpha-Isopropylmalate => (2R,3S)-3-Isopropylmalate. (2R,3S)-3-Isopropylmalate <=> alpha-Isopropylmalate (R10170, EC 4.2.1.33). Catalysed by 3-isopropylmalate/(R)-2-methylmalate dehydratase large subunit: leuC; 3-isopropylmalate/(R)-2-methylmalate dehydratase small subunit: leuD.
  (2R,3S)-3-Isopropylmalate => 4-Methyl-2-oxopentanoate. (2R,3S)-3-Isopropylmalate + NAD+ <=> 4-Methyl-2-oxopentanoate + CO2 + NADH + H+ (R10052, EC 1.1.1.85). Catalysed by 3-isopropylmalate dehydrogenase: leuB.
  L-Aspartate => L-Asparagine. ATP + L-Aspartate + L-Glutamine + H2O <=> AMP + Diphosphate + L-Asparagine + L-Glutamate (R00578, EC 6.3.5.4). Catalysed by asparagine synthase (glutamine-hydrolysing): ltsA (NCTC7448_00043).
  L-Glutamate => L-Glutamine. ATP + L-Glutamate + Ammonia <=> ADP + Orthophosphate + L-Glutamine (R00253, EC 6.3.1.2). Catalysed by glutamine synthetase: glnA_1 (NCTC7448_00056), glnA_2 (NCTC7448_00072).
  Glycine <=> L-Serine. 5,10-Methylenetetrahydrofolate + Glycine + H2O <=> Tetrahydrofolate + L-Serine (R00945, EC 2.1.2.1). Catalysed by glycine hydroxymethyltransferase: glyA1 (NCTC7448_01600).
  L-Serine => Pyruvate. L-Serine <=> Pyruvate + Ammonia (R00220, EC 4.3.1.17, 4.3.1.19). Catalysed by L-serine dehydratase: sdaB (NCTC7448_02016); threonine dehydratase: ilvA.
  2-Oxoglutarate <=> L-Glutamate. L-Alanine + 2-Oxoglutarate <=> Pyruvate + L-Glutamate (R00258, EC 2.6.1.2). Catalysed by alanine-synthesizing transaminase: NCTC7448_00584.
  (S)-1-Pyrroline-5-carboxylate => L-Proline. L-Proline + NAD+ <=> (S)-1-Pyrroline-5-carboxylate + NADH + H+ (R01248, EC 1.5.1.2). Catalysed by pyrroline-5-carboxylate reductase: proC.
  O-Phospho-L-serine => L-Cysteine. O-Phospho-L-serine + Hydrogen sulfide <=> L-Cysteine + Orthophosphate (R07274, EC 2.5.1.47). Catalysed by cysteine synthase: cysK1.
  L-Histidinol => L-Histidine. L-Histidinol + 2 NAD+ + H2O <=> L-Histidine + 2 NADH + 2 H+ (R01158, EC 1.1.1.23). Catalysed by histidinol dehydrogenase: hisD.
  L-Leucine <=> 4-Methyl-2-oxopentanoate. L-Leucine + 2-Oxoglutarate <=> 4-Methyl-2-oxopentanoate + L-Glutamate (R01090, EC 2.6.1.42). Catalysed by branched-chain amino acid aminotransferase: ilvE.

Modules complete in this genome:
  Lysine biosynthesis, DAP dehydrogenase pathway, aspartate => lysine (M00526)
  Valine/isoleucine biosynthesis, pyruvate => valine / 2-oxobutanoate => isoleucine (M00019)
  Serine biosynthesis, glycerate-3P => serine (M00020)
  Cysteine biosynthesis, serine => cysteine (M00021)
  Tryptophan biosynthesis, chorismate => tryptophan (M00023)
  Histidine biosynthesis, PRPP => histidine (M00026)
  Ornithine biosynthesis, glutamate => ornithine (M00028)
  Citrate cycle, first carbon oxidation, oxaloacetate => 2-oxoglutarate (M00010)
  Glycolysis, core module involving three-carbon compounds (M00002)
  PRPP biosynthesis, ribose-5P => PRPP (M00005)
  Pentose phosphate pathway, non-oxidative phase, fructose-6P => ribose-5P (M00007)
  Proline biosynthesis, glutamate => proline (M00015)
  Methionine biosynthesis, aspartate => homoserine => methionine (M00017)
  Threonine biosynthesis, aspartate => homoserine => threonine (M00018)
  Isoleucine biosynthesis, threonine => 2-oxobutanoate => isoleucine (M00570)
  Leucine biosynthesis, 2-oxoisovalerate => 2-oxoisocaproate (M00432)
  Arginine biosynthesis, ornithine => arginine (M00844)
